SRR9220127.asm1 (Gibbons-Lab/2021_microbiome_course_data): Alanine and Aspartate Metabolism
Organism: an organism or community that the file does not name
10 reactions and 29 genes.
The model file names no subsystems; reactions are grouped by the subsystem or pathway that their identifiers have in BiGG, VMH, KEGG or MetaCyc, so a group may be only a fragment of its pathway.

1. Alanine racemase (ALAR), EC 5.1.1.1
   L-Alanine <-> D-Alanine  (cytosol)
   Genes: k141_509_86 or k141_701_5 or k141_876_20 or k141_894_11

2. D-Amino acid dehydrogenase (DAAD), EC 1.4.99.1
   D-Alanine + FAD + H2O -> FADH2 + Ammonium + Pyruvate  (cytosol)
   Genes: k141_701_4

3. L-alanine transaminase (ALATA_L), EC 2.6.1.2
   2-Oxoglutarate + L-Alanine <-> L-Glutamate + Pyruvate  (cytosol)
   Genes: k141_331_6 or k141_431_9 or k141_648_116 or k141_648_38 or k141_702_80

4. Aspartate transaminase (ASPTA), EC 2.6.1.1
   2-Oxoglutarate + L-Aspartate <-> L-Glutamate + Oxaloacetate  (cytosol)
   Genes: k141_331_6 or k141_431_9 or k141_477_6 or k141_479_5 or k141_509_85 or k141_538_110 or k141_648_38 or k141_702_80 or k141_747_10

5. L-asparaginase (ASNNpp), EC 3.5.1.1, 3.5.1.38, 3.5.5.4
   L-Asparagine + H2O -> L-Aspartate + Ammonium  (periplasm)
   Genes: k141_328_2 or k141_654_132 or k141_876_11

6. L-asparaginase (ASNN), EC 3.5.1.1, 3.5.1.38, 3.5.5.4
   L-Asparagine + H2O -> L-Aspartate + Ammonium  (cytosol)
   Genes: k141_328_2 or k141_479_150 or k141_654_132 or k141_72_5 or k141_786_19 or k141_862_7 or k141_876_11

7. Asparagine synthase (glutamine-hydrolysing) (ASNS1), EC 6.3.5.4
   L-Aspartate + ATP + L-Glutamine + H2O -> AMP + L-Asparagine + L-Glutamate + H+ + Diphosphate  (cytosol)
   Genes: k141_595_5 or k141_702_26 or k141_72_5

8. Asparagine synthetase (ASNS2), EC 6.3.1.1, 6.3.5.4
   L-Aspartate + ATP + Ammonium -> AMP + L-Asparagine + H+ + Diphosphate  (cytosol)
   Genes: k141_328_2 or k141_388_83 or k141_551_4 or k141_702_26

9. L-aspartate oxidase (ASPO1), EC 1.4.3.16, 1.4.3.2
   L-Aspartate + H2O + O2 -> Hydrogen peroxide + Ammonium + Oxaloacetate  (cytosol)
   Genes: k141_741_33

10. L-aspartase (ASPT), EC 4.3.1.1
   L-Aspartate -> Fumarate + Ammonium  (cytosol)
   Genes: k141_178_6 or k141_190_20

Genes: k141_509_86, k141_701_5, k141_876_20, k141_894_11, k141_331_6, k141_431_9, k141_648_116, k141_648_38, k141_702_80, k141_328_2, k141_479_150, k141_654_132, k141_72_5, k141_786_19, k141_862_7, k141_876_11, k141_595_5, k141_702_26, k141_388_83, k141_551_4, k141_741_33, k141_178_6, k141_190_20, k141_477_6, k141_479_5, k141_509_85, k141_538_110, k141_747_10, k141_701_4